34073.0 (lanl/friendlyNets): Peptidoglycan biosynthesis
Organism: Variovorax paradoxus
7 reactions and 5 genes.
The model file names no subsystems; reactions are grouped by the subsystem or pathway that their identifiers have in BiGG, VMH, KEGG or MetaCyc, so a group may be only a fragment of its pathway.

reaction | equation | compartment | EC | gene rule | PMID
rxn03141_c0: UDP-N-acetylmuramoyl-L-alanyl-D-glutamyl-L-lysine:alanyl-D-alanine | Ala-Ala + UDP-N-acetylmuramoyl-L-alanyl-gamma-D-glutamyl-L-lysine + ATP → ADP + Phosphate + H+ + UDPMurAc(oyl-L-Ala-D-gamma-Glu-L-Lys-D-Ala-D-Ala) | cytosol | 6.3.2.10 | UKI09641.1 | -
rxn03903_c0: UDPMurAc(oyl-L-Ala-D-gamma-Glu-L-Lys-D-Ala-D-Ala):undecaprenyl-phosphate phospho-N-acetylmuramoyl-pentapeptide-transferase | Undecaprenylphosphate + UDPMurAc(oyl-L-Ala-D-gamma-Glu-L-Lys-D-Ala-D-Ala) ⇌ MurAc(oyl-L-Ala-D-gamma-Glu-L-Lys-D-Ala-D-Ala)-diphospho- undecaprenol + UMP | cytosol | 2.7.8.13 | UKI09642.1 | -
rxn03904_c0: UDP-N-acetylmuramoyl-L-alanyl-gamma-D-glutamyl-meso-2,6-diaminopimeloyl-D-alanyl-D-alanine:undecaprenyl-phosphate phospho-N-acetylmuramoyl-pentapeptide-transferase | UDP-N-acetylmuramoyl-L-alanyl-D-glutamyl-6-carboxy-L-lysyl-D-alanyl- D-alanine + Undecaprenylphosphate ⇌ UMP + Undecaprenyl-diphospho-N-acetylmuramoyl-L-alanyl-D-glutamyl-meso-2-6-diaminopimeloyl-D-alanyl-D-alanine | cytosol | 2.7.8.13 | UKI09642.1 | -
rxn03408_c0: UDP-N-acetyl-D-glucosamine:undecaprenyl-diphospho-N-acetylmuramoyl-L-alanyl-gamma-D-glutamyl-meso-2,6-diaminopimeloyl-D-alanyl-D-alanine 4-beta-N-acetylglucosaminlytransferase | UDP-N-acetylglucosamine + Undecaprenyl-diphospho-N-acetylmuramoyl-L-alanyl-D-glutamyl-meso-2-6-diaminopimeloyl-D-alanyl-D-alanine ⇌ UDP + Undecaprenyl-diphospho-N-acetylmuramoyl--N-acetylglucosamine-L-ala-D-glu-meso-2-6-diaminopimeloyl-D-ala-D-ala | cytosol | 2.4.1.227 | UKI09645.1 | -
rxn03933_c0: UDP-N-acetyl-D-glucosamine:N-acetyl-alpha-D-muramyl(oyl-L-Ala-gamma-D-Glu-L-Lys-D-Ala-D-Ala)-diphosphoundecaprenol 4-beta-N-acetylglucosaminlytransferase | UDP-N-acetylglucosamine + MurAc(oyl-L-Ala-D-gamma-Glu-L-Lys-D-Ala-D-Ala)-diphospho- undecaprenol ⇌ UDP + Undecaprenyl-diphospho-N-acetylmuramoyl-(N-acetylglucosamine)-L-alanyl-gamma-D-glutamyl-L-lysyl-D-alanyl-D-alanine | cytosol | 2.4.1.227 | UKI09645.1 | -
rxn03407_c0: Undecaprenyl-diphospho-N-acetylmuramoyl-(N-acetylglucosamine)-L-alanyl-gamma-D-glutamyl-L-lysyl-D-alanyl-D-alanine:ammonia ligase (ADP-forming) | Undecaprenyl-diphospho-N-acetylmuramoyl-(N-acetylglucosamine)-L-alanyl-gamma-D-glutamyl-L-lysyl-D-alanyl-D-alanine + ATP + NH3 → Undecaprenyl-diphospho-N-acetylmuramoyl-(N-acetylglucosamine)-L-alanyl-D-isoglutaminyl-L-lysyl-D-alanyl-D-alanine + ADP + Phosphate + H+ | cytosol | 6.3.5.- | UKI06117.1 | -
rxn03901_c0: Undecaprenyl-diphosphate phosphohydrolase | H2O + Bactoprenyl diphosphate → Phosphate + 2 H+ + Undecaprenylphosphate | cytosol | 3.6.1.27 | UKI10767.1 | -

Genes: UKI09645.1, UKI09642.1, UKI06117.1, UKI09641.1, UKI10767.1